A KEGG organism pathway
Organism: Oricola thermophila (Prokaryotes > Bacteria > Alphaproteobacteria > Oricola) (part 2 of 2)
Genes are placed on KEGG's reference pathway by orthology. The organism may not use every step.

[Further reactions]
  L-Aspartate <=> Oxaloacetate. L-Aspartate + 2-Oxoglutarate <=> Oxaloacetate + L-Glutamate (R00355, EC 2.6.1.1). Catalysed by aspartate aminotransferase: HTY61_01110.
  Oxaloacetate <=> Phosphoenolpyruvate. ATP + Oxaloacetate <=> ADP + Phosphoenolpyruvate + CO2 (R00341, EC 4.1.1.49). Catalysed by phosphoenolpyruvate carboxykinase (ATP): HTY61_15780.
  Pyruvate <=> Phosphoenolpyruvate. ATP + Pyruvate + H2O <=> AMP + Phosphoenolpyruvate + Orthophosphate (R00199, EC 2.7.9.2). Catalysed by pyruvate, water dikinase: ppsA (HTY61_06565).
  Pyruvate <=> Phosphoenolpyruvate. ATP + Pyruvate <=> ADP + Phosphoenolpyruvate (R00200, EC 2.7.1.40). Catalysed by pyruvate kinase: pyk (HTY61_19045).
  Pyruvate <=> Acetyl-CoA. Pyruvate + CoA + NAD+ <=> Acetyl-CoA + CO2 + NADH + H+ (R00209, EC 1.2.1.104). Catalysed by pyruvate dehydrogenase E1 component subunit alpha: pdhA (HTY61_06825); pyruvate dehydrogenase E1 component subunit beta: HTY61_06820; dihydrolipoyl dehydrogenase: lpdA, HTY61_16600; pyruvate dehydrogenase E2 component (dihydrolipoyllysine-residue acetyltransferase): HTY61_06815.
  Feruloyl-CoA <=> 4-Hydroxy-3-methoxyphenyl-beta-hydroxypropanoyl-CoA. Feruloyl-CoA + H2O <=> 4-Hydroxy-3-methoxyphenyl-beta-hydroxypropanoyl-CoA (R05772, EC 4.1.2.61). Catalysed by feruloyl-CoA hydratase/lyase: HTY61_17840.
  4-Hydroxy-3-methoxyphenyl-beta-hydroxypropanoyl-CoA <=> 4-Hydroxy-3-methoxy-benzaldehyde. 4-Hydroxy-3-methoxyphenyl-beta-hydroxypropanoyl-CoA <=> 4-Hydroxy-3-methoxy-benzaldehyde + Acetyl-CoA (R05773, EC 4.1.2.61). Catalysed by feruloyl-CoA hydratase/lyase: HTY61_17840.
  Sinapyl alcohol <=> Syringyl lignin (R03919, EC 1.11.1.21). Catalysed by catalase-peroxidase: katG (HTY61_11040).
  L-Tyrosine <=> 3-(4-Hydroxyphenyl)pyruvate. L-Tyrosine + 2-Oxoglutarate <=> 3-(4-Hydroxyphenyl)pyruvate + L-Glutamate (R00734, EC 2.6.1.1, 2.6.1.9). Catalysed by aspartate aminotransferase: HTY61_01110; histidinol-phosphate aminotransferase: HTY61_09030, HTY61_17610.
  Coniferyl alcohol <=> Guaiacyl lignin (R02596, EC 1.11.1.21). Catalysed by catalase-peroxidase: katG.
  4-Coumaryl alcohol <=> p-Hydroxyphenyl lignin (R04007, EC 1.11.1.21). Catalysed by catalase-peroxidase: katG.
  Dimethylallyl diphosphate <=> tRNA containing 6-isopentenyladenosine. Dimethylallyl diphosphate + tRNA adenine <=> Diphosphate + tRNA containing 6-isopentenyladenosine (R01122, EC 2.5.1.75). Catalysed by tRNA dimethylallyltransferase: miaA (HTY61_01710).
  Dimethylallyl diphosphate <=> 1-Hydroxy-2-methyl-2-butenyl 4-diphosphate. Dimethylallyl diphosphate + 2 Oxidized ferredoxin + H2O <=> 1-Hydroxy-2-methyl-2-butenyl 4-diphosphate + 2 Reduced ferredoxin + 2 H+ (R08210, EC 1.17.7.4). Catalysed by 4-hydroxy-3-methylbut-2-en-1-yl diphosphate reductase: ispH.
  Menaquinone <=> Menaquinol. Menaquinone + H+ + NADH <=> Menaquinol + NAD+ (R02964, EC 1.6.5.2). Catalysed by NAD(P)H dehydrogenase (quinone): wrbA (HTY61_01060); NAD(P)H dehydrogenase (quinone): HTY61_09360, HTY61_11365.
  Phylloquinol <=> Phylloquinone. Phylloquinone + NADH + H+ <=> Phylloquinol + NAD+ (R03816, EC 1.6.5.2). Catalysed by NAD(P)H dehydrogenase (quinone): wrbA; NAD(P)H dehydrogenase (quinone): HTY61_09360, HTY61_11365.
  L-Valine <=> 3-Methyl-2-oxobutanoic acid. L-Valine + H2O + NAD+ <=> 3-Methyl-2-oxobutanoic acid + Ammonia + NADH + H+ (R01434, EC 1.4.1.9). Catalysed by leucine dehydrogenase: HTY61_16705.
  L-Isoleucine <=> (S)-3-Methyl-2-oxopentanoic acid. L-Isoleucine + NAD+ + H2O <=> (S)-3-Methyl-2-oxopentanoic acid + Ammonia + NADH + H+ (R02196, EC 1.4.1.9). Catalysed by leucine dehydrogenase: HTY61_16705.
  2-Oxoglutarate <=> Succinyl-CoA. 2-Oxoglutarate + CoA + NAD+ <=> Succinyl-CoA + CO2 + NADH + H+ (R08549, EC 1.2.1.105). Catalysed by 2-oxoglutarate dehydrogenase E1 component: HTY61_16590; dihydrolipoyl dehydrogenase: lpdA, HTY61_16600; 2-oxoglutarate dehydrogenase E2 component (dihydrolipoamide succinyltransferase): odhB (HTY61_16595).
  L-Glutamate <=> 2-Oxoglutarate. 2 L-Glutamate + NADP+ <=> L-Glutamine + 2-Oxoglutarate + NADPH + H+ (R00114, EC 1.4.1.13). Catalysed by glutamate synthase (NADPH) large chain: gltB (HTY61_18880); glutamate synthase (NADPH) small chain: HTY61_18890.
  L-Glutamate <=> L-Glutamyl 5-phosphate. ATP + L-Glutamate <=> ADP + L-Glutamyl 5-phosphate (R00239, EC 2.7.2.11). Catalysed by glutamate 5-kinase: HTY61_16830.
  L-Glutamate <=> N-Acetyl-L-glutamate. Acetyl-CoA + L-Glutamate <=> CoA + N-Acetyl-L-glutamate (R00259, EC 2.3.1.1). Catalysed by glutamate N-acetyltransferase / amino-acid N-acetyltransferase: argJ (HTY61_18050).
  N-Acetyl-L-glutamate <=> N-Acetyl-L-glutamate 5-phosphate. ATP + N-Acetyl-L-glutamate <=> ADP + N-Acetyl-L-glutamate 5-phosphate (R02649, EC 2.7.2.8). Catalysed by acetylglutamate kinase: argB (HTY61_13570).
  Uroporphyrinogen I <=> Coproporphyrinogen I. Uroporphyrinogen I <=> Coproporphyrinogen I + 4 CO2 (R04972, EC 4.1.1.37). Catalysed by uroporphyrinogen decarboxylase: HTY61_15925.
  Heme <=> Heme O. Heme + H2O + trans,trans-Farnesyl diphosphate <=> Heme O + Diphosphate (R07411, EC 2.5.1.141). Catalysed by heme o synthase: HTY61_10650.
  Heme O <=> Heme A. Heme O + H2O + 2 Acceptor <=> Heme A + 2 Reduced acceptor (R07412, EC 1.17.99.9). Catalysed by heme a synthase: HTY61_07565.
  Heme <=> Biliverdin-IX-delta. Heme + 3 Reduced acceptor + 3 Oxygen <=> Biliverdin-IX-delta + CO + Fe2+ + 3 Acceptor + 3 H2O (R11816, EC 1.14.99.58). Catalysed by heme oxygenase (biliverdin-IX-beta and delta-forming): HTY61_00575.
  3-Phospho-D-glycerate <=> 3-Phospho-D-glyceroyl phosphate. ATP + 3-Phospho-D-glycerate <=> ADP + 3-Phospho-D-glyceroyl phosphate (R01512, EC 2.7.2.3). Catalysed by phosphoglycerate kinase: HTY61_19245.
  3-Phospho-D-glycerate <=> 3-Phosphonooxypyruvate. 3-Phospho-D-glycerate + NAD+ <=> 3-Phosphonooxypyruvate + NADH + H+ (R01513, EC 1.1.1.95). Catalysed by D-3-phosphoglycerate dehydrogenase / 2-oxoglutarate reductase: HTY61_00030.
  L-Serine <=> Pyruvate. L-Serine <=> Pyruvate + Ammonia (R00220, EC 4.3.1.17, 4.3.1.19). Catalysed by L-serine dehydratase: HTY61_06255; threonine dehydratase: ilvA (HTY61_04150).
  L-Serine <=> O-Phospho-L-serine. O-Phospho-L-serine + H2O <=> L-Serine + Orthophosphate (R00582, EC 3.1.3.3). Catalysed by phosphoserine phosphatase: serB (HTY61_01705).
  O-Phospho-L-serine <=> 3-Phosphonooxypyruvate. O-Phospho-L-serine + 2-Oxoglutarate <=> 3-Phosphonooxypyruvate + L-Glutamate (R04173, EC 2.6.1.52). Catalysed by phosphoserine aminotransferase: HTY61_00025.
  L-Cystathionine <=> L-Homocysteine. L-Cystathionine + H2O <=> L-Homocysteine + Ammonia + Pyruvate (R01286, EC 4.4.1.13). Catalysed by cysteine-S-conjugate beta-lyase: HTY61_06115.
  L-Homocysteine <=> L-Methionine. 5-Methyltetrahydrofolate + L-Homocysteine <=> Tetrahydrofolate + L-Methionine (R00946, EC 2.1.1.13). Catalysed by 5-methyltetrahydrofolate--homocysteine methyltransferase: HTY61_02120, bmt (HTY61_02315).
  2-(2'-Methylthio)ethylmalic acid <=> 3-(2'-Methylthio)ethylmalic acid (R08620, EC 4.2.1.170). Catalysed by 3-isopropylmalate/(R)-2-methylmalate dehydratase large subunit: leuC.
  2-Oxo-5-methylthiopentanoic acid <=> Homomethionine. 2-Oxo-5-methylthiopentanoic acid + L-Amino acid <=> Homomethionine + 2-Oxo acid (R08622, EC 2.6.1.-). Catalysed by branched-chain amino acid aminotransferase: HTY61_00885, HTY61_09635.
  D-Glycerate <=> 2-Phospho-D-glycerate. D-Glycerate + ATP <=> 2-Phospho-D-glycerate + ADP (R08572, EC 2.7.1.165). Catalysed by glycerate 2-kinase: HTY61_17905.
  2-Phospho-D-glycerate <=> Phosphoenolpyruvate. 2-Phospho-D-glycerate <=> Phosphoenolpyruvate + H2O (R00658, EC 4.2.1.11). Catalysed by enolase 1/2/3: eno (HTY61_05275), eno (HTY61_06835).
  2-Phospho-D-glycerate <=> 3-Phospho-D-glycerate (R01518, EC 5.4.2.11). Catalysed by 2,3-bisphosphoglycerate-dependent phosphoglycerate mutase: HTY61_15585.
  Ammonia <=> L-Glutamine. L-Glutamine + H2O <=> L-Glutamate + Ammonia (R00256, EC 3.5.1.2, 6.3.5.5). Catalysed by carbamoyl-phosphate synthase large subunit: carB; carbamoyl-phosphate synthase small subunit: carA; phosphoribosylformylglycinamidine synthase subunit PurQ / glutaminase: purQ (HTY61_05980).
  L-Proline <=> (S)-1-Pyrroline-5-carboxylate. L-Proline + NAD+ <=> (S)-1-Pyrroline-5-carboxylate + NADH + H+ (R01248, EC 1.5.1.2). Catalysed by pyrroline-5-carboxylate reductase: HTY61_12980, HTY61_17010.
  L-Proline <=> (S)-1-Pyrroline-5-carboxylate. L-Proline + NADP+ <=> (S)-1-Pyrroline-5-carboxylate + NADPH + H+ (R01251, EC 1.5.1.2). Catalysed by pyrroline-5-carboxylate reductase: HTY61_12980, HTY61_17010.
  L-Proline <=> (S)-1-Pyrroline-5-carboxylate. L-Proline + Quinone <=> (S)-1-Pyrroline-5-carboxylate + Hydroquinone (R01253, EC 1.5.5.2). Catalysed by RHH-type transcriptional regulator, proline utilization regulon repressor / proline dehydrogenase / delta 1-pyrroline-5-carboxylate dehydrogenase: putA (HTY61_03170).
  ATP + Glycerol <=> ADP + sn-Glycerol 3-phosphate (R00847, EC 2.7.1.30). Catalysed by glycerol kinase: glpK (HTY61_02610), HTY61_11565.
  Links D-Glyceraldehyde and D-Glycerate. D-Glyceraldehyde + NAD+ + H2O <=> D-Glycerate + NADH + H+ (R01752, EC 1.2.1.3). Catalysed by aldehyde dehydrogenase (NAD+): HTY61_05285, HTY61_07475, HTY61_08405, HTY61_12915, HTY61_14255.
  CDP-diacylglycerol <=> Phosphatidylserine. CDP-diacylglycerol + L-Serine <=> CMP + Phosphatidylserine (R01800, EC 2.7.8.8). Catalysed by CDP-diacylglycerol---serine O-phosphatidyltransferase: pssA (HTY61_08235).
  Phosphatidylserine <=> Phosphatidylethanolamine. Phosphatidylserine <=> Phosphatidylethanolamine + CO2 (R02055, EC 4.1.1.65). Catalysed by phosphatidylserine decarboxylase: HTY61_08240.
  Phosphatidate <=> CDP-diacylglycerol. CTP + Phosphatidate <=> Diphosphate + CDP-diacylglycerol (R01799, EC 2.7.7.41). Catalysed by phosphatidate cytidylyltransferase: HTY61_06355.
  Phosphatidate <=> 1-Acyl-sn-glycerol 3-phosphate. Phosphatidate + CoA <=> 1-Acyl-sn-glycerol 3-phosphate + Acyl-CoA (R02241, EC 2.3.1.51). Catalysed by 1-acyl-sn-glycerol-3-phosphate acyltransferase: HTY61_17590.
  1,2-Diacyl-sn-glycerol <=> Phosphatidate. ATP + 1,2-Diacyl-sn-glycerol <=> ADP + Phosphatidate (R02240, EC 2.7.1.107). Catalysed by diacylglycerol kinase (ATP): HTY61_13915.
  Phosphatidylethanolamine <=> Phosphatidyl-N-methylethanolamine. S-Adenosyl-L-methionine + Phosphatidylethanolamine <=> S-Adenosyl-L-homocysteine + Phosphatidyl-N-methylethanolamine (R02056, EC 2.1.1.17). Catalysed by phosphatidylethanolamine/phosphatidyl-N-methylethanolamine N-methyltransferase: HTY61_14090.
  Phosphatidyl-N-methylethanolamine <=> Phosphatidyl-N-dimethylethanolamine. S-Adenosyl-L-methionine + Phosphatidyl-N-methylethanolamine <=> S-Adenosyl-L-homocysteine + Phosphatidyl-N-dimethylethanolamine (R03424, EC 2.1.1.71). Catalysed by phosphatidylethanolamine/phosphatidyl-N-methylethanolamine N-methyltransferase: HTY61_14090.
  Phosphatidyl-N-dimethylethanolamine <=> Phosphatidylcholine. S-Adenosyl-L-methionine + Phosphatidyl-N-dimethylethanolamine <=> S-Adenosyl-L-homocysteine + Phosphatidylcholine (R01320, EC 2.1.1.71). Catalysed by phosphatidylethanolamine/phosphatidyl-N-methylethanolamine N-methyltransferase: HTY61_14090.
  ADP <=> ATP. ATP + NDP <=> ADP + Nucleoside triphosphate (R00331, EC 2.7.4.6). Catalysed by nucleoside-diphosphate kinase: ndk (HTY61_08070).
  L-Glutamate 5-semialdehyde <=> L-Glutamyl 5-phosphate. L-Glutamate 5-semialdehyde + Orthophosphate + NADP+ <=> L-Glutamyl 5-phosphate + NADPH + H+ (R03313, EC 1.2.1.41). Catalysed by glutamate-5-semialdehyde dehydrogenase: HTY61_16825.
  N-Acetyl-L-glutamate 5-semialdehyde <=> N-Acetyl-L-glutamate 5-phosphate. N-Acetyl-L-glutamate 5-semialdehyde + Orthophosphate + NADP+ <=> N-Acetyl-L-glutamate 5-phosphate + NADPH + H+ (R03443, EC 1.2.1.38). Catalysed by N-acetyl-gamma-glutamyl-phosphate reductase: argC (HTY61_07545).
  L-Ornithine <=> Putrescine. L-Ornithine <=> Putrescine + CO2 (R00670, EC 4.1.1.17). Catalysed by ornithine decarboxylase: HTY61_07895, HTY61_18650.
  L-Ornithine <=> L-Proline. L-Ornithine <=> L-Proline + Ammonia (R00671, EC 4.3.1.12). Catalysed by ornithine cyclodeaminase: HTY61_11105.
  sn-Glycerol 3-phosphate <=> Glycerone phosphate. sn-Glycerol 3-phosphate + NAD+ <=> Glycerone phosphate + NADH + H+ (R00842, EC 1.1.1.94). Catalysed by glycerol-3-phosphate dehydrogenase (NAD(P)+): HTY61_16225.
  sn-Glycerol 3-phosphate <=> Glycerone phosphate. sn-Glycerol 3-phosphate + NADP+ <=> Glycerone phosphate + NADPH + H+ (R00844, EC 1.1.1.94). Catalysed by glycerol-3-phosphate dehydrogenase (NAD(P)+): HTY61_16225.
  sn-Glycerol 3-phosphate <=> Glycerone phosphate. sn-Glycerol 3-phosphate + FAD <=> Glycerone phosphate + FADH2 (R00848, EC 1.1.5.3). Catalysed by glycerol-3-phosphate dehydrogenase: glpD (HTY61_04095), glpD (HTY61_09010).
  sn-Glycerol 3-phosphate <=> 1-Acyl-sn-glycerol 3-phosphate. Acyl phosphate + sn-Glycerol 3-phosphate <=> 1-Acyl-sn-glycerol 3-phosphate + Orthophosphate (R12241, EC 2.3.1.275). Catalysed by acyl phosphate:glycerol-3-phosphate acyltransferase: plsY (HTY61_05680).
  D-Ribulose 5-phosphate <=> D-Xylulose 5-phosphate (R01529, EC 5.1.3.1). Catalysed by ribulose-phosphate 3-epimerase: HTY61_03590.
  2-Polyprenyl-6-methoxyphenol <=> 2-Polyprenyl-6-methoxy-1,4-benzoquinone. 2-Polyprenyl-6-methoxyphenol + Oxygen <=> 2-Polyprenyl-6-methoxy-1,4-benzoquinone + H2O (R08773, EC 1.14.13.-). Catalysed by 2-octaprenyl-6-methoxyphenol hydroxylase: HTY61_06530, HTY61_16160.
  2-Polyprenyl-6-methoxy-1,4-benzoquinone <=> 2-Polyprenyl-3-methyl-6-methoxy-1,4-benzoquinone. 2-Polyprenyl-6-methoxy-1,4-benzoquinone + S-Adenosyl-L-methionine <=> 2-Polyprenyl-3-methyl-6-methoxy-1,4-benzoquinone + S-Adenosyl-L-homocysteine (R08774). Catalysed by demethylmenaquinone methyltransferase / 2-methoxy-6-polyprenyl-1,4-benzoquinol methylase: ubiE.
  D-Fructose 6-phosphate <=> D-Fructose 1,6-bisphosphate. ATP + D-Fructose 6-phosphate <=> ADP + D-Fructose 1,6-bisphosphate (R00756, EC 2.7.1.11). Catalysed by 6-phosphofructokinase 2: HTY61_06570; ATP-dependent phosphofructokinase / diphosphate-dependent phosphofructokinase: HTY61_01145.
  D-Fructose 1,6-bisphosphate <=> Glycerone phosphate + D-Glyceraldehyde 3-phosphate (R01068, EC 4.1.2.13). Catalysed by fructose-bisphosphate aldolase, class I: HTY61_19240; fructose-bisphosphate aldolase, class II: HTY61_17090.
  D-Glyceraldehyde 3-phosphate <=> Glycerone phosphate (R01015, EC 5.3.1.1). Catalysed by triosephosphate isomerase (TIM): HTY61_06440.
  D-Glyceraldehyde 3-phosphate <=> 3-Phospho-D-glyceroyl phosphate. D-Glyceraldehyde 3-phosphate + Orthophosphate + NAD+ <=> 3-Phospho-D-glyceroyl phosphate + NADH + H+ (R01061, EC 1.2.1.12). Catalysed by glyceraldehyde 3-phosphate dehydrogenase (phosphorylating): gap (HTY61_19260).
  D-Glyceraldehyde 3-phosphate + D-Fructose 6-phosphate <=> D-Erythrose 4-phosphate + D-Xylulose 5-phosphate. D-Fructose 6-phosphate + D-Glyceraldehyde 3-phosphate <=> D-Erythrose 4-phosphate + D-Xylulose 5-phosphate (R01067, EC 2.2.1.1). Catalysed by transketolase: HTY61_11570, HTY61_11575, tkt (HTY61_19265).
  D-Glyceraldehyde 3-phosphate + Sedoheptulose 7-phosphate <=> D-Xylulose 5-phosphate + D-Ribose 5-phosphate. Sedoheptulose 7-phosphate + D-Glyceraldehyde 3-phosphate <=> D-Ribose 5-phosphate + D-Xylulose 5-phosphate (R01641, EC 2.2.1.1). Catalysed by transketolase: HTY61_11570, HTY61_11575, tkt.
  D-Ribose 5-phosphate <=> 5-Phospho-alpha-D-ribose 1-diphosphate. ATP + D-Ribose 5-phosphate <=> AMP + 5-Phospho-alpha-D-ribose 1-diphosphate (R01049, EC 2.7.6.1). Catalysed by ribose-phosphate pyrophosphokinase: HTY61_00825.
  D-Ribose 5-phosphate <=> D-Ribulose 5-phosphate (R01056, EC 5.3.1.6). Catalysed by ribose 5-phosphate isomerase A: rpiA (HTY61_03805).
  D-Glyceraldehyde 3-phosphate + Sedoheptulose 7-phosphate <=> D-Erythrose 4-phosphate + D-Fructose 6-phosphate. Sedoheptulose 7-phosphate + D-Glyceraldehyde 3-phosphate <=> D-Erythrose 4-phosphate + D-Fructose 6-phosphate (R08575, EC 2.2.1.2). Catalysed by transaldolase: fsa (HTY61_16730).
  D-Fructose 6-phosphate <=> D-Fructose 1,6-bisphosphate. D-Fructose 1,6-bisphosphate + H2O <=> D-Fructose 6-phosphate + Orthophosphate (R00762, EC 3.1.3.11). Catalysed by fructose-1,6-bisphosphatase II / sedoheptulose-1,7-bisphosphatase: glpX (HTY61_04655).
  D-Fructose 6-phosphate <=> D-Fructose 1,6-bisphosphate. Diphosphate + D-Fructose 6-phosphate <=> Orthophosphate + D-Fructose 1,6-bisphosphate (R00764, EC 2.7.1.90). Catalysed by ATP-dependent phosphofructokinase / diphosphate-dependent phosphofructokinase: HTY61_01145.
  2-Oxoadipate <=> Glutaryl-CoA. 2-Oxoadipate + CoA + NAD+ <=> Glutaryl-CoA + CO2 + NADH + H+ (R01933, EC 1.2.1.-). Catalysed by dihydrolipoyl dehydrogenase: lpdA, HTY61_16600; 2-oxoglutarate dehydrogenase E2 component (dihydrolipoamide succinyltransferase): odhB.
  Glutaryl-CoA <=> Crotonoyl-CoA. Glutaryl-CoA + Electron-transferring flavoprotein <=> Crotonoyl-CoA + Reduced electron-transferring flavoprotein + CO2 (R02488, EC 1.3.8.6). Catalysed by glutaryl-CoA dehydrogenase: HTY61_03270, HTY61_16960, HTY61_17820.
  Indole <=> L-Tryptophan. L-Serine + Indole <=> L-Tryptophan + H2O (R00674, EC 4.2.1.20). Catalysed by tryptophan synthase alpha chain: HTY61_15705; tryptophan synthase beta chain: trpB.
  Agmatine <=> Putrescine. Agmatine + H2O <=> Putrescine + Urea (R01157, EC 3.5.3.11). Catalysed by agmatinase: speB (HTY61_07540).
  Propanoyl-CoA <=> (S)-Methylmalonyl-CoA. ATP + Propanoyl-CoA + HCO3- <=> ADP + Orthophosphate + (S)-Methylmalonyl-CoA (R01859, EC 6.4.1.3). Catalysed by propionyl-CoA carboxylase alpha subunit: HTY61_02995; propionyl-CoA carboxylase beta subunit: HTY61_02980.
  Prephenate <=> 3-(4-Hydroxyphenyl)pyruvate. Prephenate + NAD+ <=> 3-(4-Hydroxyphenyl)pyruvate + CO2 + NADH + H+ (R01728, EC 1.3.1.12). Catalysed by cyclohexadieny/prephenate dehydrogenase: HTY61_17605.
  Isocitrate <=> Oxalosuccinate. Isocitrate + NADP+ <=> Oxalosuccinate + NADPH + H+ (R01899, EC 1.1.1.42). Catalysed by isocitrate dehydrogenase: HTY61_05905.
  Oxalosuccinate <=> 2-Oxoglutarate. Oxalosuccinate <=> 2-Oxoglutarate + CO2 (R00268, EC 1.1.1.42). Catalysed by isocitrate dehydrogenase: HTY61_05905.
  (S)-Malate <=> Fumarate. (S)-Malate <=> Fumarate + H2O (R01082, EC 4.2.1.2). Catalysed by fumarate hydratase, class I: HTY61_03790; fumarate hydratase, class II: fumC (HTY61_12610).
  D-Glucose 1-phosphate <=> alpha-D-Glucose 6-phosphate (R00959, EC 5.4.2.2). Catalysed by phosphoglucomutase: HTY61_14560; phosphomannomutase / phosphoglucomutase: HTY61_09675.
  alpha-D-Glucose 6-phosphate <=> beta-D-Glucose 6-phosphate (R02739, EC 5.3.1.9). Catalysed by glucose-6-phosphate isomerase: pgi (HTY61_13745).
  beta-D-Glucose 6-phosphate <=> D-Glucono-1,5-lactone 6-phosphate. beta-D-Glucose 6-phosphate + NADP+ <=> D-Glucono-1,5-lactone 6-phosphate + NADPH + H+ (R02736, EC 1.1.1.363, 1.1.1.49). Catalysed by glucose-6-phosphate 1-dehydrogenase: zwf (HTY61_12920).
  D-Glucono-1,5-lactone 6-phosphate <=> 6-Phospho-D-gluconate. D-Glucono-1,5-lactone 6-phosphate + H2O <=> 6-Phospho-D-gluconate (R02035, EC 3.1.1.31). Catalysed by 6-phosphogluconolactonase: pgl (HTY61_12925); 6-phosphogluconolactonase: HTY61_11805.
  beta-D-Glucose 6-phosphate <=> D-Glucono-1,5-lactone 6-phosphate. beta-D-Glucose 6-phosphate + NAD+ <=> D-Glucono-1,5-lactone 6-phosphate + NADH + H+ (R10907, EC 1.1.1.363). Catalysed by glucose-6-phosphate 1-dehydrogenase: zwf.
  alpha-D-Glucose 6-phosphate <=> beta-D-Fructose 6-phosphate (R02740, EC 5.3.1.9). Catalysed by glucose-6-phosphate isomerase: pgi.
  alpha-D-Glucose 6-phosphate <=> D-Fructose 6-phosphate (R13199, EC 5.3.1.9). Catalysed by glucose-6-phosphate isomerase: pgi.
  D-Glucose 1-phosphate <=> D-Glucose 6-phosphate (R08639, EC 5.4.2.2). Catalysed by phosphoglucomutase: HTY61_14560; phosphomannomutase / phosphoglucomutase: HTY61_09675.
  D-Glucose 6-phosphate <=> D-Glucose. ATP + D-Glucose <=> ADP + D-Glucose 6-phosphate (R00299, EC 2.7.1.2). Catalysed by glucokinase: glk (HTY61_06575), HTY61_15600.
  D-Glucono-1,5-lactone <=> D-Gluconic acid. D-Glucono-1,5-lactone + H2O <=> D-Gluconic acid (R01519, EC 3.1.1.17). Catalysed by gluconolactonase: HTY61_11625.
  D-Gluconic acid <=> 6-Phospho-D-gluconate. ATP + D-Gluconic acid <=> ADP + 6-Phospho-D-gluconate (R01737, EC 2.7.1.12). Catalysed by gluconokinase: HTY61_03040.
  D-Glucose 6-phosphate <=> D-Fructose 6-phosphate (R00771, EC 5.3.1.9). Catalysed by glucose-6-phosphate isomerase: pgi.
  1D-myo-Inositol 3-phosphate <=> myo-Inositol. 1D-myo-Inositol 3-phosphate + H2O <=> myo-Inositol + Orthophosphate (R01187, EC 3.1.3.25). Catalysed by myo-inositol-1(or 4)-monophosphatase: HTY61_01195, HTY61_03605, HTY61_12440, HTY61_19110.
  myo-Inositol <=> 2,4,6/3,5-Pentahydroxycyclohexanone. myo-Inositol + NAD+ <=> 2,4,6/3,5-Pentahydroxycyclohexanone + NADH + H+ (R01183, EC 1.1.1.18). Catalysed by myo-inositol 2-dehydrogenase / D-chiro-inositol 1-dehydrogenase: iolG (HTY61_08630), HTY61_17285.
  Starch <=> D-Glucose 1-phosphate. Starch + Orthophosphate <=> Amylose + D-Glucose 1-phosphate (R02111, EC 2.4.1.1). Catalysed by glycogen phosphorylase: HTY61_14590; 4-alpha-glucanotransferase: malQ (HTY61_14565).
  L-Homoserine <=> O-Succinyl-L-homoserine. Succinyl-CoA + L-Homoserine <=> CoA + O-Succinyl-L-homoserine (R01777, EC 2.3.1.46). Catalysed by homoserine O-succinyltransferase/O-acetyltransferase: HTY61_17935.
  Succinate <=> Succinyl-CoA. ATP + Succinate + CoA <=> ADP + Orthophosphate + Succinyl-CoA (R00405, EC 6.2.1.5). Catalysed by succinyl-CoA synthetase alpha subunit: sucD (HTY61_16585); succinyl-CoA synthetase beta subunit: sucC (HTY61_16575).
  Succinate <=> Fumarate. Quinone + Succinate <=> Hydroquinone + Fumarate (R02164, EC 1.3.5.1). Catalysed by succinate dehydrogenase flavoprotein subunit: HTY61_16690; succinate dehydrogenase iron-sulfur subunit: HTY61_16700; succinate dehydrogenase cytochrome b subunit: sdhC (HTY61_16680); succinate dehydrogenase membrane anchor subunit: sdhD (HTY61_16685).
  Succinate <=> Succinyl-CoA. Succinyl-CoA + Acetate <=> Acetyl-CoA + Succinate (R10343, EC 2.8.3.18). Catalysed by succinyl-CoA:acetate CoA-transferase: HTY61_16725.
  L-Threonine <=> Glycine. L-Threonine <=> Glycine + Acetaldehyde (R00751, EC 4.1.2.48). Catalysed by threonine aldolase: HTY61_18875.
  L-Threonine <=> 2-Oxobutanoate. L-Threonine <=> 2-Oxobutanoate + Ammonia (R00996, EC 4.3.1.19). Catalysed by threonine dehydratase: ilvA.
  Fe-coproporphyrin III <=> Coproporphyrin III. Fe-coproporphyrin III + 2 H+ <=> Coproporphyrin III + Fe2+ (R11329, EC 4.99.1.9). Catalysed by protoporphyrin/coproporphyrin ferrochelatase: HTY61_19000.
  Aminofructose 6-phosphate <=> Iminoerythrose 4-phosphate. Aminofructose 6-phosphate + D-Ribose 5-phosphate <=> Iminoerythrose 4-phosphate + Sedoheptulose 7-phosphate (R06590, EC 2.2.1.1). Catalysed by transketolase: HTY61_11570, HTY61_11575, tkt.
  AMP <=> ADP. ATP + AMP <=> 2 ADP (R00127, EC 2.7.4.3). Catalysed by adenylate kinase: HTY61_06990.
  IMP <=> 1-(5'-Phosphoribosyl)-5-formamido-4-imidazolecarboxamide. IMP + H2O <=> 1-(5'-Phosphoribosyl)-5-formamido-4-imidazolecarboxamide (R01127, EC 3.5.4.10). Catalysed by phosphoribosylaminoimidazolecarboxamide formyltransferase / IMP cyclohydrolase: purH (HTY61_17405).
  IMP <=> Xanthosine 5'-phosphate. IMP + NAD+ + H2O <=> Xanthosine 5'-phosphate + NADH + H+ (R01130, EC 1.1.1.205). Catalysed by IMP dehydrogenase: guaB (HTY61_11055).
  Xanthosine 5'-phosphate <=> Xanthine. Xanthosine 5'-phosphate + Diphosphate <=> Xanthine + 5-Phospho-alpha-D-ribose 1-diphosphate (R02142, EC 2.4.2.22, 2.4.2.8). Catalysed by hypoxanthine phosphoribosyltransferase: hpt (HTY61_17565); xanthine phosphoribosyltransferase: gpt (HTY61_04045).
  Xanthosine 5'-phosphate <=> Xanthosine. Xanthosine 5'-phosphate + H2O <=> Xanthosine + Orthophosphate (R02719, EC 3.1.3.5). Catalysed by 5'/3'-nucleotidase: surE (HTY61_04380); 5'-nucleotidase / UDP-sugar diphosphatase: HTY61_18995.
  Xanthosine <=> Xanthine. Xanthosine + Orthophosphate <=> Xanthine + alpha-D-Ribose 1-phosphate (R02297, EC 2.4.2.1). Catalysed by purine-nucleoside phosphorylase: HTY61_15425.
  Sulfate <=> Adenylyl sulfate. ATP + Sulfate <=> Diphosphate + Adenylyl sulfate (R00529, EC 2.7.7.4). Catalysed by bifunctional enzyme CysN/CysC: cysN (HTY61_10040); sulfate adenylyltransferase subunit 2: cysD (HTY61_10035).
  L-Asparagine <=> L-Aspartate. ATP + L-Aspartate + L-Glutamine + H2O <=> AMP + Diphosphate + L-Asparagine + L-Glutamate (R00578, EC 6.3.5.4). Catalysed by asparagine synthase (glutamine-hydrolysing): HTY61_03665.
  Ethanol <=> Acetaldehyde. Ethanol + NAD+ <=> Acetaldehyde + NADH + H+ (R00754, EC 1.1.1.1). Catalysed by S-(hydroxymethyl)glutathione dehydrogenase / alcohol dehydrogenase: HTY61_01025, HTY61_04505.
  5-Phosphoribosylamine <=> 5-Phospho-alpha-D-ribose 1-diphosphate. 5-Phosphoribosylamine + Diphosphate + L-Glutamate <=> L-Glutamine + 5-Phospho-alpha-D-ribose 1-diphosphate + H2O (R01072, EC 2.4.2.14). Catalysed by amidophosphoribosyltransferase: HTY61_08220.
  L-Leucine <=> 4-Methyl-2-oxopentanoate. L-Leucine + H2O + NAD+ <=> 4-Methyl-2-oxopentanoate + Ammonia + NADH + H+ (R01088, EC 1.4.1.9). Catalysed by leucine dehydrogenase: HTY61_16705.
  L-Leucine <=> 4-Methyl-2-oxopentanoate. L-Leucine + 2-Oxoglutarate <=> 4-Methyl-2-oxopentanoate + L-Glutamate (R01090, EC 2.6.1.42). Catalysed by branched-chain amino acid aminotransferase: HTY61_00885, HTY61_09635.
  Butanoyl-CoA <=> Crotonoyl-CoA. Butanoyl-CoA + FAD <=> FADH2 + Crotonoyl-CoA (R01175, EC 1.3.8.1). Catalysed by butyryl-CoA dehydrogenase: HTY61_17845.
  alpha-D-Glucose <=> beta-D-Glucose (R01602, EC 5.1.3.3). Catalysed by aldose 1-epimerase: HTY61_02555.
  beta-D-Glucose <=> beta-D-Glucose 6-phosphate. ATP + beta-D-Glucose <=> ADP + beta-D-Glucose 6-phosphate (R01600, EC 2.7.1.2). Catalysed by glucokinase: glk, HTY61_15600.
  Apo-[acyl-carrier protein] <=> Acyl-carrier protein. CoA + Apo-[acyl-carrier protein] <=> Adenosine 3',5'-bisphosphate + Acyl-carrier protein (R01625, EC 2.7.8.7). Catalysed by holo-[acyl-carrier protein] synthase: HTY61_08470.
  alpha-D-Glucose <=> alpha-D-Glucose 6-phosphate. ATP + alpha-D-Glucose <=> ADP + alpha-D-Glucose 6-phosphate (R01786, EC 2.7.1.2). Catalysed by glucokinase: glk, HTY61_15600.
  (S)-3-Hydroxybutanoyl-CoA <=> Acetoacetyl-CoA. (S)-3-Hydroxybutanoyl-CoA + NAD+ <=> Acetoacetyl-CoA + NADH + H+ (R01975, EC 1.1.1.35). Catalysed by 3-hydroxyacyl-CoA dehydrogenase / enoyl-CoA hydratase / 3-hydroxybutyryl-CoA epimerase: HTY61_13170.
  N-Acetylornithine <=> N-Acetyl-L-glutamate 5-semialdehyde. N-Acetylornithine + 2-Oxoglutarate <=> N-Acetyl-L-glutamate 5-semialdehyde + L-Glutamate (R02283, EC 2.6.1.11). Catalysed by acetylornithine/N-succinyldiaminopimelate aminotransferase: HTY61_13315.
  Prunasin <=> Mandelonitrile. Prunasin + H2O <=> Mandelonitrile + D-Glucose (R02558, EC 3.2.1.21). Catalysed by beta-glucosidase: HTY61_17520.
  Prunasin <=> Amygdalin. Prunasin + D-Glucose <=> Amygdalin + H2O (R02985, EC 3.2.1.21). Catalysed by beta-glucosidase: HTY61_17520.
  (S)-3-Hydroxybutanoyl-CoA <=> Crotonoyl-CoA. (S)-3-Hydroxybutanoyl-CoA <=> Crotonoyl-CoA + H2O (R03026, EC 4.2.1.17). Catalysed by enoyl-CoA hydratase: HTY61_00170, HTY61_14170; 3-hydroxyacyl-CoA dehydrogenase / enoyl-CoA hydratase / 3-hydroxybutyryl-CoA epimerase: HTY61_13170.
  (S)-2-Methylbutanoyl-CoA <=> 2-Methylbut-2-enoyl-CoA. (S)-2-Methylbutanoyl-CoA + Acceptor <=> 2-Methylbut-2-enoyl-CoA + Reduced acceptor (R03172, EC 1.3.8.1). Catalysed by butyryl-CoA dehydrogenase: HTY61_17845.
  5-Phosphoribosylamine <=> 5'-Phosphoribosylglycinamide. ATP + 5-Phosphoribosylamine + Glycine <=> ADP + Orthophosphate + 5'-Phosphoribosylglycinamide (R04144, EC 6.3.4.13). Catalysed by phosphoribosylamine---glycine ligase: purD (HTY61_10895).
  5'-Phosphoribosylglycinamide <=> 5'-Phosphoribosyl-N-formylglycinamide. 10-Formyltetrahydrofolate + 5'-Phosphoribosylglycinamide <=> Tetrahydrofolate + 5'-Phosphoribosyl-N-formylglycinamide (R04325, EC 2.1.2.2). Catalysed by phosphoribosylglycinamide formyltransferase 1: HTY61_07985.
  5'-Phosphoribosyl-N-formylglycinamide <=> 2-(Formamido)-N1-(5'-phosphoribosyl)acetamidine. ATP + 5'-Phosphoribosyl-N-formylglycinamide + L-Glutamine + H2O <=> ADP + Orthophosphate + 2-(Formamido)-N1-(5'-phosphoribosyl)acetamidine + L-Glutamate (R04463, EC 6.3.5.3). Catalysed by phosphoribosylformylglycinamidine synthase subunit PurS: purS (HTY61_05990); phosphoribosylformylglycinamidine synthase subunit PurQ / glutaminase: purQ; phosphoribosylformylglycinamidine synthase subunit PurL: purL (HTY61_05960).
  2-(Formamido)-N1-(5'-phosphoribosyl)acetamidine <=> Aminoimidazole ribotide. ATP + 2-(Formamido)-N1-(5'-phosphoribosyl)acetamidine <=> ADP + Orthophosphate + Aminoimidazole ribotide (R04208, EC 6.3.3.1). Catalysed by phosphoribosylformylglycinamidine cyclo-ligase: HTY61_07980.
  Aminoimidazole ribotide <=> 5-Carboxyamino-1-(5-phospho-D-ribosyl)imidazole. ATP + Aminoimidazole ribotide + HCO3- <=> ADP + Orthophosphate + 5-Carboxyamino-1-(5-phospho-D-ribosyl)imidazole (R07404, EC 6.3.4.18). Catalysed by 5-(carboxyamino)imidazole ribonucleotide synthase: HTY61_19065.
  5-Carboxyamino-1-(5-phospho-D-ribosyl)imidazole <=> 1-(5-Phospho-D-ribosyl)-5-amino-4-imidazolecarboxylate (R07405, EC 5.4.99.18). Catalysed by 5-(carboxyamino)imidazole ribonucleotide mutase: purE (HTY61_19070).
  1-(5-Phospho-D-ribosyl)-5-amino-4-imidazolecarboxylate <=> 1-(5'-Phosphoribosyl)-5-amino-4-(N-succinocarboxamide)-imidazole. ATP + 1-(5-Phospho-D-ribosyl)-5-amino-4-imidazolecarboxylate + L-Aspartate <=> ADP + Orthophosphate + 1-(5'-Phosphoribosyl)-5-amino-4-(N-succinocarboxamide)-imidazole (R04591, EC 6.3.2.6). Catalysed by phosphoribosylaminoimidazole-succinocarboxamide synthase: HTY61_05995.
  1-(5'-Phosphoribosyl)-5-amino-4-(N-succinocarboxamide)-imidazole <=> 1-(5'-Phosphoribosyl)-5-amino-4-imidazolecarboxamide. 1-(5'-Phosphoribosyl)-5-amino-4-(N-succinocarboxamide)-imidazole <=> Fumarate + 1-(5'-Phosphoribosyl)-5-amino-4-imidazolecarboxamide (R04559, EC 4.3.2.2). Catalysed by adenylosuccinate lyase: HTY61_06020.
  1-(5'-Phosphoribosyl)-5-amino-4-imidazolecarboxamide <=> 1-(5'-Phosphoribosyl)-5-formamido-4-imidazolecarboxamide. 10-Formyltetrahydrofolate + 1-(5'-Phosphoribosyl)-5-amino-4-imidazolecarboxamide <=> Tetrahydrofolate + 1-(5'-Phosphoribosyl)-5-formamido-4-imidazolecarboxamide (R04560, EC 2.1.2.3). Catalysed by phosphoribosylaminoimidazolecarboxamide formyltransferase / IMP cyclohydrolase: purH.
  (2S,3S)-3-Hydroxy-2-methylbutanoyl-CoA <=> 2-Methylacetoacetyl-CoA. (2S,3S)-3-Hydroxy-2-methylbutanoyl-CoA + NAD+ <=> 2-Methylacetoacetyl-CoA + NADH + H+ (R04203, EC 1.1.1.35). Catalysed by 3-hydroxyacyl-CoA dehydrogenase / enoyl-CoA hydratase / 3-hydroxybutyryl-CoA epimerase: HTY61_13170.
  (2S,3S)-3-Hydroxy-2-methylbutanoyl-CoA <=> 2-Methylbut-2-enoyl-CoA. (2S,3S)-3-Hydroxy-2-methylbutanoyl-CoA <=> 2-Methylbut-2-enoyl-CoA + H2O (R04204, EC 4.2.1.17). Catalysed by enoyl-CoA hydratase: HTY61_00170, HTY61_14170; 3-hydroxyacyl-CoA dehydrogenase / enoyl-CoA hydratase / 3-hydroxybutyryl-CoA epimerase: HTY61_13170.
  2-Octaprenyl-6-methoxy-1,4-benzoquinone <=> 2-Octaprenyl-3-methyl-6-methoxy-1,4-benzoquinone. 2-Octaprenyl-6-methoxy-1,4-benzoquinone + S-Adenosyl-L-methionine <=> 2-Octaprenyl-3-methyl-6-methoxy-1,4-benzoquinone + S-Adenosyl-L-homocysteine (R04990). Catalysed by demethylmenaquinone methyltransferase / 2-methoxy-6-polyprenyl-1,4-benzoquinol methylase: ubiE.
  2-Octaprenyl-3-methyl-5-hydroxy-6-methoxy-1,4-benzoquinone <=> Ubiquinone-8. 2-Octaprenyl-3-methyl-5-hydroxy-6-methoxy-1,4-benzoquinone + S-Adenosyl-L-methionine <=> Ubiquinone-8 + S-Adenosyl-L-homocysteine (R05614, EC 2.1.1.64). Catalysed by 2-polyprenyl-6-hydroxyphenyl methylase / 3-demethylubiquinone-9 3-methyltransferase: ubiG.
  UDP-glucose <=> D-Glucose 1-phosphate. UTP + D-Glucose 1-phosphate <=> Diphosphate + UDP-glucose (R00289, EC 2.7.7.9). Catalysed by UTP--glucose-1-phosphate uridylyltransferase: galU (HTY61_10025).
  D-Fructose <=> D-Fructose 6-phosphate. ATP + D-Fructose <=> ADP + D-Fructose 6-phosphate (R00760, EC 2.7.1.4). Catalysed by fructokinase: HTY61_15330.
  Sucrose <=> D-Fructose. Sucrose + H2O <=> D-Fructose + D-Glucose (R00801, EC 3.2.1.20). Catalysed by alpha-glucosidase: HTY61_13760.
  UDP-glucose <=> alpha,alpha'-Trehalose 6-phosphate. UDP-glucose + alpha-D-Glucose 6-phosphate <=> UDP + alpha,alpha'-Trehalose 6-phosphate (R02737, EC 2.4.1.15). Catalysed by trehalose 6-phosphate synthase: HTY61_04530.
  alpha,alpha'-Trehalose 6-phosphate <=> alpha,alpha-Trehalose. alpha,alpha'-Trehalose 6-phosphate + H2O <=> alpha,alpha-Trehalose + Orthophosphate (R02778, EC 3.1.3.12). Catalysed by trehalose 6-phosphate phosphatase: otsB (HTY61_04535).
  Links UDP-glucose and UDP-6-sulfoquinovose. UDP-glucose + Sulfite <=> UDP-6-sulfoquinovose + H2O (R05775, EC 3.13.1.1). Catalysed by UDP-sulfoquinovose synthase: HTY61_10060, HTY61_16385.
  (S)-3-Methyl-2-oxopentanoic acid + Enzyme N6-(lipoyl)lysine <=> [Dihydrolipoyllysine-residue (2-methylpropanoyl)transferase] S-(2-methylbutanoyl)dihydrolipoyllysine + CO2 (R04225, EC 1.2.4.4). Catalysed by 2-oxoisovalerate dehydrogenase E1 component: HTY61_03275.
  Prephytoene diphosphate <=> all-trans-Phytoene + Diphosphate (R07270, EC 2.5.1.32). Catalysed by 15-cis-phytoene synthase: HTY61_04415.
  Enzyme N6-(dihydrolipoyl)lysine + NAD+ <=> Enzyme N6-(lipoyl)lysine + NADH + H+ (R07618, EC 1.8.1.4). Catalysed by dihydrolipoyl dehydrogenase: lpdA, HTY61_16600.

[Other genes on the map]
  HTY61_10195: pyruvate, phosphate dikinase [K01006; EC 2.7.9.1]
  plsX (HTY61_07635): phosphate acyltransferase PlsX [K03621; EC 2.3.1.274]
  HTY61_02865: VCBS repeat-containing protein [K21162]

The pathway described above: Biosynthesis of secondary metabolites - Oricola thermophila
KEGG pathway orm01110

[Modules complete in this genome]
  Valine/isoleucine biosynthesis, pyruvate => valine / 2-oxobutanoate => isoleucine (M00019)
  Cysteine biosynthesis, serine => cysteine (M00021)
  Shikimate pathway, phosphoenolpyruvate + erythrose-4P => chorismate (M00022)
  Tryptophan biosynthesis, chorismate => tryptophan (M00023)
  Histidine biosynthesis, PRPP => histidine (M00026)
  Glyoxylate cycle (M00012)
  Threonine biosynthesis, aspartate => homoserine => threonine (M00018)
  Leucine biosynthesis, 2-oxoisovalerate => 2-oxoisocaproate (M00432)
